Transport, extracellular in an organism or community that the file does not name
Subsystem of SRR9205718.asm1 (Gibbons-Lab/2021_microbiome_course_data), a genome-scale metabolic model of an organism or community that the file does not name. It holds 40 reactions and 31 genes.
The model file names no subsystems; reactions are grouped by the subsystem or pathway that their identifiers have in BiGG, VMH, KEGG or MetaCyc, so a group may be only a fragment of its pathway.

1. L arabinitol transport via passive diffusion
   L Arabinitol [extracellular space] ⇌ L Arabinitol [cytosol]
   MetaNetX MNXR95190

2. Acetaldehyde reversible transport
   Acetaldehyde [extracellular space] ⇌ Acetaldehyde [cytosol]
   Genes: none (spontaneous)
   MetaNetX MNXR95212

3. N-acetylneuraminate proton symport
   N-Acetylneuraminate [extracellular space] + H+ [extracellular space] → N-Acetylneuraminate [cytosol] + H+ [cytosol]
   Rhea 28987, 28988; MetaNetX MNXR95291

4. L alanine reversible transport via proton symport
   L-Alanine [extracellular space] + H+ [extracellular space] → L-Alanine [cytosol] + H+ [cytosol]
   Genes: k141_63_43
   Rhea 29443, 29444; MetaNetX MNXR95704

5. Alanine-Sodium symporter
   L-Alanine [extracellular space] + Sodium [extracellular space] → L-Alanine [cytosol] + Sodium [cytosol]
   Genes: k141_63_43 or k141_67_152
   Rhea 29283, 29284; MetaNetX MNXR95692

6. L-asparagine transport in via sodium symport
   L-Asparagine [extracellular space] + Sodium [extracellular space] → L-Asparagine [cytosol] + Sodium [cytosol]
   Genes: k141_67_152
   MetaNetX MNXR96057

7. Benzoate transport (diffusion)
   Benzoate [extracellular space] ⇌ Benzoate [cytosol]
   Genes: none (spontaneous)
   Rhea 32811, 32812; MetaNetX MNXR96370

8. CAATPS
   ATP [cytosol] + 2 Calcium [cytosol] + H2O [cytosol] → ADP [cytosol] + 2 Calcium [extracellular space] + H+ [extracellular space] + Phosphate [cytosol]
   Genes: k141_16_67
   MetaNetX MNXR96438

9. CO2 transporter via diffusion
   CO2 [extracellular space] ⇌ CO2 [cytosol]
   Genes: none (spontaneous)
   MetaNetX MNXR96810

10. Deoxyribose transport via ABC system
   ATP [cytosol] + Deoxyribose [extracellular space] + H2O [cytosol] → ADP [cytosol] + Deoxyribose [cytosol] + H+ [cytosol] + Phosphate [cytosol]
   Genes: k141_93_63
   MetaNetX MNXR97782

11. D lactate transport via proton symport
   H+ [extracellular space] + D-Lactate [extracellular space] → H+ [cytosol] + D-Lactate [cytosol]
   Genes: k141_41_108
   MetaNetX MNXR97838

12. Iron  II  transport
   Fe2+ [extracellular space] → Fe2+ [cytosol]
   Genes: k141_155_85 or k141_174_147 or k141_63_48 or k141_93_54
   Rhea 28486, 28487; MetaNetX MNXR99505

13. Glycoaldehydye reversible transport
   Glycolaldehyde [extracellular space] ⇌ Glycolaldehyde [cytosol]
   MetaNetX MNXR100061

14. D-glucose transport in via proton symport
   D-Glucose [extracellular space] + H+ [extracellular space] → D-Glucose [cytosol] + H+ [cytosol]
   Genes: k141_34_82 or k141_67_98
   MetaNetX MNXR100238

15. Glyceraldehyde facilitated diffusion
   D-Glyceraldehyde [extracellular space] ⇌ D-Glyceraldehyde [cytosol]
   Genes: k141_155_47
   MetaNetX MNXR100311

16. Glycolate transport via proton symport, reversible
   Glycolate [extracellular space] + H+ [extracellular space] → Glycolate [cytosol] + H+ [cytosol]
   Genes: k141_41_108
   Rhea 29411, 29412; MetaNetX MNXR100334

17. Glycerol transport via channel
   Glycerol [cytosol] ⇌ Glycerol [extracellular space]
   Genes: k141_155_47
   Rhea 29675, 29676; MetaNetX MNXR100343

18. Glycine reversible transport via proton symport
   Glycine [extracellular space] + H+ [extracellular space] → Glycine [cytosol] + H+ [cytosol]
   Genes: k141_63_43
   Rhea 28899, 28900; MetaNetX MNXR100368

19. Glycine transport via sodium symport
   Glycine [extracellular space] + Sodium [extracellular space] → Glycine [cytosol] + Sodium [cytosol]
   Genes: k141_67_152
   MetaNetX MNXR100351

20. Guanine transport
   Guanine [extracellular space] ⇌ Guanine [cytosol]
   Genes: k141_149_3
   MetaNetX MNXR100465

21. H2O transport via diffusion
   H2O [extracellular space] ⇌ H2O [cytosol]
   Genes: k141_155_47 or k141_164_255 or k141_34_82 (can also be spontaneous)
   Rhea 29667, 29668; MetaNetX MNXR98641

22. Potassium reversible transport  via proton symport
   H+ [extracellular space] + Potassium [extracellular space] → H+ [cytosol] + Potassium [cytosol]
   Genes: k141_68_16 or (k141_122_93 and k141_68_16)
   Rhea 28490, 28491; MetaNetX MNXR100951

23. Lactose transport via proton symport
   H+ [extracellular space] + Lactose [extracellular space] → H+ [cytosol] + Lactose [cytosol]
   Rhea 28867, 28868; MetaNetX MNXR101025

24. L lactate reversible transport via proton symport
   H+ [extracellular space] + L-Lactate [extracellular space] → H+ [cytosol] + L-Lactate [cytosol]
   Genes: k141_41_108
   Rhea 29415, 29416; MetaNetX MNXR101277

25. D mannose transport in via proton symport
   H+ [extracellular space] + D-Mannose [extracellular space] → H+ [cytosol] + D-Mannose [cytosol]
   Genes: k141_176_1 or k141_34_1
   MetaNetX MNXR101403

26. Sodium transport (uniport)
   Sodium [extracellular space] → Sodium [cytosol]
   Genes: k141_34_82 or k141_34_93
   Rhea 34963, 34964; MetaNetX MNXR101804

27. Sodium proton antiporter  HNA is 11
   H+ [extracellular space] + Sodium [cytosol] → H+ [cytosol] + Sodium [extracellular space]
   Genes: k141_138_87 or k141_40_223 or k141_68_98
   Rhea 29419, 29420; MetaNetX MNXR101803

28. Ammonia reversible transport
   Ammonium [extracellular space] ⇌ Ammonium [cytosol]
   Genes: k141_122_100
   Rhea 28747, 28748; MetaNetX MNXR101950

29. NO transport (diffusion)
   Nitric oxide [extracellular space] ⇌ Nitric oxide [cytosol]
   MetaNetX MNXR101998

30. Heme transport
   Protoheme [extracellular space] ⇌ Protoheme [cytosol]
   MetaNetX MNXR102625

31. Phosphate reversible transport via symport
   H+ [extracellular space] + Phosphate [extracellular space] → H+ [cytosol] + Phosphate [cytosol]
   Genes: k141_130_106 or k141_68_46
   Rhea 29939, 29940; MetaNetX MNXR102872

32. L proline reversible transport via proton symport
   H+ [extracellular space] + L-Proline [extracellular space] → H+ [cytosol] + L-Proline [cytosol]
   Genes: k141_57_8
   Rhea 28963, 28964; MetaNetX MNXR103211

33. Na+/Proline-L symporter
   Sodium [extracellular space] + L-Proline [extracellular space] → Sodium [cytosol] + L-Proline [cytosol]
   Genes: k141_34_93
   Rhea 28967, 28968; MetaNetX MNXR103197

34. Putrescine/ornithine antiporter
   Ornithine [cytosol] + Putrescine [extracellular space] ⇌ Ornithine [extracellular space] + Putrescine [cytosol]
   Rhea 28827, 28828; MetaNetX MNXR103336

35. Spermidine transport in via proton antiport
   H+ [extracellular space] + Spermidine [cytosol] → H+ [cytosol] + Spermidine [extracellular space]
   Rhea 28735, 28736; MetaNetX MNXR104497

36. Succinate transport via proton symport
   H+ [extracellular space] + Succinate [extracellular space] → H+ [cytosol] + Succinate [cytosol]
   Genes: k141_16_466
   MetaNetX MNXR104622

37. Thymine reversible transport via facilated diffusion
   Thymine [extracellular space] ⇌ Thymine [cytosol]
   Genes: k141_149_3
   MetaNetX MNXR104853

38. Uracil transport via facilated diffusion
   Uracil [extracellular space] ⇌ Uracil [cytosol]
   Genes: k141_122_285 or k141_149_3
   Rhea 27318, 27319; MetaNetX MNXR105147

39. Urea transport via facilitate diffusion
   Urea [extracellular space] ⇌ Urea [cytosol]
   Genes: k141_155_47 or k141_158_51 or k141_34_82 or k141_34_93
   Rhea 32799, 32800; MetaNetX MNXR105156

40. D xylose reversible transport
   D-Xylose [extracellular space] ⇌ D-Xylose [cytosol]
   Genes: k141_131_115 or k141_16_220
   MetaNetX MNXR105270

Genes: k141_63_43, k141_67_152, k141_16_67, k141_93_63, k141_41_108, k141_155_85, k141_174_147, k141_63_48, k141_93_54, k141_34_82, k141_67_98, k141_155_47, k141_149_3, k141_164_255, k141_68_16, k141_122_93, k141_176_1, k141_34_1, k141_34_93, k141_138_87, k141_40_223, k141_68_98, k141_122_100, k141_130_106, k141_68_46, k141_57_8, k141_16_466, k141_122_285, k141_158_51, k141_131_115, k141_16_220